Path2Models BMID000000140603: Tetracycline biosynthesis
Organism: Synechococcus sp. (strain WH7803)
1 reaction and 4 genes.
The model assigns no subsystems; reactions are grouped by the KEGG pathway of their KEGG reaction, so a group may be only a fragment of its pathway. Arrows are two-way because the pipeline did not curate directions.

1. Acetyl-CoA:carbon-dioxide ligase (ADP-forming), EC 6.4.1.2
   H(+) + malonyl-CoA(5-) + ADP + phosphate <-> acetyl-CoA(4-) + ATP + bicarbonate  (intracellular)
   Genes: SynWH7803_0033 or SynWH7803_0656 or SynWH7803_1148 or SynWH7803_2128
   KEGG R00742

Genes: SynWH7803_0033, SynWH7803_0656, SynWH7803_1148, SynWH7803_2128